Recon2.2_FBC_gene_names_fixed (PhysiCelldFBA/dfba_sbml_models): Keratan sulfate degradation
Organism: an organism or community that the file does not name
75 reactions and 11 genes.
The model file names no subsystems; reactions are grouped by the subsystem or pathway that their identifiers have in BiGG, VMH, KEGG or MetaCyc, so a group may be only a fragment of its pathway.

reaction | equation | compartment | EC | gene rule | PMID
FUCASE2e: alpha-fucosidase, extracellular | H2O + keratan sulfate I => L-fucose + keratan sulfate I, degradation product 1 | extracellular space | - | HGNC_4008 | -
FUCASE2ly: alpha-fucosidase, lysosomal | H2O + keratan sulfate I => L-fucose + keratan sulfate I, degradation product 1 | lysosome | - | HGNC_4006 | -
GASNASE3ly: glycosylasparaginase, lysosomal | H2O + keratan sulfate I, degradation product 1 => protein-linked asparagine residue (N-glycosylation site) + keratan sulfate I, degradation product 2 | lysosome | - | HGNC_318 | -
ENGASE3ly: endo-beta-N-acetylglucosaminidase, lysosomal | H2O + keratan sulfate I, degradation product 2 => aldehydo-N-acetyl-D-glucosamine + keratan sulfate I, degradation product 3 | lysosome | - | - | -
SIAASE2ly: sialidase, lysosomal | H2O + keratan sulfate I, degradation product 3 => N-acetylneuraminate + keratan sulfate I, degradation product 4 | lysosome | - | HGNC_4122 and HGNC_4298 and HGNC_7758 and HGNC_9251 | -
S6TASE10ly: galactose-6-sulfate sulfatase, lysosomal | H2O + keratan sulfate I, degradation product 4 <=> H+ + keratan sulfate I, degradation product 5 + sulfate | lysosome | - | HGNC_4122 and HGNC_4298 and HGNC_7758 and HGNC_9251 | -
GALASE3ly: beta-galactosidase, lysosomal | 2 H2O + keratan sulfate I, degradation product 5 => 2 D-galactose + keratan sulfate I, degradation product 6 | lysosome | - | (HGNC_4122 and HGNC_4298 and HGNC_7758 and HGNC_9251) or (HGNC_4298 and HGNC_9251) | -
NACHEXA9ly: beta-N-acetylhexosaminidase A, lysosomal | 3 H2O + keratan sulfate I, degradation product 6 => 2 aldehydo-N-acetyl-D-glucosamine + H+ + keratan sulfate I, degradation product 8 + sulfate | lysosome | - | (HGNC_4878 and HGNC_4879) or HGNC_4878 | -
GALASE4ly: beta-galactosidase, lysosomal | H2O + keratan sulfate I, degradation product 8 => D-galactose + keratan sulfate I, degradation product 9 | lysosome | - | (HGNC_4122 and HGNC_4298 and HGNC_7758 and HGNC_9251) or (HGNC_4298 and HGNC_9251) | -
NACHEXA10ly: beta-N-acetylhexosaminidase A, lysosomal | 2 H2O + keratan sulfate I, degradation product 9 => aldehydo-N-acetyl-D-glucosamine + H+ + keratan sulfate I, degradation product 11 + sulfate | lysosome | - | (HGNC_4878 and HGNC_4879) or HGNC_4878 | -
GALASE5ly: beta-galactosidase, lysosomal | H2O + keratan sulfate I, degradation product 11 => D-galactose + keratan sulfate I, degradation product 12 | lysosome | - | (HGNC_4122 and HGNC_4298 and HGNC_7758 and HGNC_9251) or (HGNC_4298 and HGNC_9251) | -
NACHEXA11ly: beta-N-acetylhexosaminidase A, lysosomal | 2 H2O + keratan sulfate I, degradation product 12 => aldehydo-N-acetyl-D-glucosamine + H+ + keratan sulfate I, degradation product 14 + sulfate | lysosome | - | (HGNC_4878 and HGNC_4879) or HGNC_4878 | -
GALASE6ly: beta-galactosidase, lysosomal | H2O + keratan sulfate I, degradation product 14 => D-galactose + keratan sulfate I, degradation product 15 | lysosome | - | (HGNC_4122 and HGNC_4298 and HGNC_7758 and HGNC_9251) or (HGNC_4298 and HGNC_9251) | -
NACHEXA12ly: beta-N-acetylhexosaminidase A, lysosomal | 2 H2O + keratan sulfate I, degradation product 15 => aldehydo-N-acetyl-D-glucosamine + H+ + keratan sulfate I, degradation product 17 + sulfate | lysosome | - | (HGNC_4878 and HGNC_4879) or HGNC_4878 | -
GALASE7ly: beta-galactosidase, lysosomal | H2O + keratan sulfate I, degradation product 17 => D-galactose + keratan sulfate I, degradation product 18 | lysosome | - | (HGNC_4122 and HGNC_4298 and HGNC_7758 and HGNC_9251) or (HGNC_4298 and HGNC_9251) | -
NACHEXA13ly: beta-N-acetylhexosaminidase A, lysosomal | 2 H2O + keratan sulfate I, degradation product 18 => aldehydo-N-acetyl-D-glucosamine + H+ + keratan sulfate I, degradation product 20 + sulfate | lysosome | - | (HGNC_4878 and HGNC_4879) or HGNC_4878 | -
GALASE8ly: beta-galactosidase, lysosomal | H2O + keratan sulfate I, degradation product 20 => D-galactose + keratan sulfate I, degradation product 21 | lysosome | - | (HGNC_4122 and HGNC_4298 and HGNC_7758 and HGNC_9251) or (HGNC_4298 and HGNC_9251) | -
NACHEXA14ly: beta-N-acetylhexosaminidase A, lysosomal | 2 H2O + keratan sulfate I, degradation product 21 => aldehydo-N-acetyl-D-glucosamine + H+ + keratan sulfate I, degradation product 23 + sulfate | lysosome | - | (HGNC_4878 and HGNC_4879) or HGNC_4878 | -
GALASE9ly: beta-galactosidase, lysosomal | H2O + keratan sulfate I, degradation product 23 => D-galactose + keratan sulfate I, degradation product 24 | lysosome | - | (HGNC_4122 and HGNC_4298 and HGNC_7758 and HGNC_9251) or (HGNC_4298 and HGNC_9251) | -
NACHEXA15ly: beta-N-acetylhexosaminidase A, lysosomal | 2 H2O + keratan sulfate I, degradation product 24 => aldehydo-N-acetyl-D-glucosamine + H+ + keratan sulfate I, degradation product 26 + sulfate | lysosome | - | (HGNC_4878 and HGNC_4879) or HGNC_4878 | -
GALASE10ly: beta-galactosidase, lysosomal | H2O + keratan sulfate I, degradation product 26 => D-galactose + keratan sulfate I, degradation product 27 | lysosome | - | (HGNC_4122 and HGNC_4298 and HGNC_7758 and HGNC_9251) or (HGNC_4298 and HGNC_9251) | -
NACHEXA16ly: beta-N-acetylhexosaminidase A, lysosomal | 2 H2O + keratan sulfate I, degradation product 27 => aldehydo-N-acetyl-D-glucosamine + H+ + keratan sulfate I, degradation product 29 + sulfate | lysosome | - | (HGNC_4878 and HGNC_4879) or HGNC_4878 | -
GALASE11ly: beta-galactosidase, lysosomal | H2O + keratan sulfate I, degradation product 29 => D-galactose + keratan sulfate I, degradation product 30 | lysosome | - | (HGNC_4122 and HGNC_4298 and HGNC_7758 and HGNC_9251) or (HGNC_4298 and HGNC_9251) | -
NACHEXA17ly: beta-N-acetylhexosaminidase A, lysosomal | 2 H2O + keratan sulfate I, degradation product 30 => aldehydo-N-acetyl-D-glucosamine + H+ + keratan sulfate I, degradation product 32 + sulfate | lysosome | - | (HGNC_4878 and HGNC_4879) or HGNC_4878 | -
GALASE12ly: beta-galactosidase, lysosomal | H2O + keratan sulfate I, degradation product 32 => D-galactose + keratan sulfate I, degradation product 33 | lysosome | - | (HGNC_4122 and HGNC_4298 and HGNC_7758 and HGNC_9251) or (HGNC_4298 and HGNC_9251) | -
NACHEXA18ly: beta-N-acetylhexosaminidase A, lysosomal | 2 H2O + keratan sulfate I, degradation product 33 => aldehydo-N-acetyl-D-glucosamine + H+ + keratan sulfate I, degradation product 35 + sulfate | lysosome | - | (HGNC_4878 and HGNC_4879) or HGNC_4878 | -
GALASE13ly: beta-galactosidase, lysosomal | H2O + keratan sulfate I, degradation product 35 => D-galactose + keratan sulfate I, degradation product 36 | lysosome | - | (HGNC_4122 and HGNC_4298 and HGNC_7758 and HGNC_9251) or (HGNC_4298 and HGNC_9251) | -
NACHEXA19ly: beta-N-acetylhexosaminidase A, lysosomal | 2 H2O + keratan sulfate I, degradation product 36 => aldehydo-N-acetyl-D-glucosamine + H+ + keratan sulfate I, degradation product 38 + sulfate | lysosome | - | (HGNC_4878 and HGNC_4879) or HGNC_4878 | -
GALASE14ly: beta-galactosidase, lysosomal | H2O + keratan sulfate I, degradation product 38 => D-galactose + keratan sulfate I, degradation product 39 | lysosome | - | (HGNC_4122 and HGNC_4298 and HGNC_7758 and HGNC_9251) or (HGNC_4298 and HGNC_9251) | -
NACHEX21ly: beta-N-acetylhexosaminidase, lysosomal | H2O + keratan sulfate I, degradation product 39 => aldehydo-N-acetyl-D-glucosamine + keratan sulfate I, degradation product 40 | lysosome | - | (HGNC_4878 and HGNC_4879) or HGNC_4878 or HGNC_4879 | -
GALASE15ly: beta-galactosidase, lysosomal | H2O + keratan sulfate I, degradation product 40 => D-galactose + keratan sulfate I, degradation product 41 | lysosome | - | (HGNC_4122 and HGNC_4298 and HGNC_7758 and HGNC_9251) or (HGNC_4298 and HGNC_9251) | -
NACHEX22ly: beta-N-acetylhexosaminidase, lysosomal | H2O + keratan sulfate I, degradation product 41 => aldehydo-N-acetyl-D-glucosamine + (alpha-D-mannosyl)2-beta-D-mannosyl-N-acetylglucosamine | lysosome | - | (HGNC_4878 and HGNC_4879) or HGNC_4878 or HGNC_4879 | -
S6TASE11ly: N-acetylglucosamine-6-sulfatase, lysosomal | H2O + keratan sulfate I, degradation product 6 <=> H+ + keratan sulfate I, degradation product 7 + sulfate | lysosome | - | HGNC_4422 | -
NACHEX10ly: beta-N-acetylhexosaminidase, lysosomal | 2 H2O + keratan sulfate I, degradation product 7 => 2 aldehydo-N-acetyl-D-glucosamine + keratan sulfate I, degradation product 8 | lysosome | - | (HGNC_4878 and HGNC_4879) or HGNC_4878 or HGNC_4879 | -
S6TASE12ly: N-acetylglucosamine-6-sulfatase, lysosomal | H2O + keratan sulfate I, degradation product 9 <=> H+ + keratan sulfate I, degradation product 10 + sulfate | lysosome | - | HGNC_4422 | -
NACHEX11ly: beta-N-acetylhexosaminidase, lysosomal | H2O + keratan sulfate I, degradation product 10 => aldehydo-N-acetyl-D-glucosamine + keratan sulfate I, degradation product 11 | lysosome | - | (HGNC_4878 and HGNC_4879) or HGNC_4878 or HGNC_4879 | -
S6TASE13ly: N-acetylglucosamine-6-sulfatase, lysosomal | H2O + keratan sulfate I, degradation product 12 <=> H+ + keratan sulfate I, degradation product 13 + sulfate | lysosome | - | HGNC_4422 | -
NACHEX12ly: beta-N-acetylhexosaminidase, lysosomal | H2O + keratan sulfate I, degradation product 13 => aldehydo-N-acetyl-D-glucosamine + keratan sulfate I, degradation product 14 | lysosome | - | (HGNC_4878 and HGNC_4879) or HGNC_4878 or HGNC_4879 | -
S6TASE14ly: N-acetylglucosamine-6-sulfatase, lysosomal | H2O + keratan sulfate I, degradation product 15 <=> H+ + keratan sulfate I, degradation product 16 + sulfate | lysosome | - | HGNC_4422 | -
NACHEX13ly: beta-N-acetylhexosaminidase, lysosomal | H2O + keratan sulfate I, degradation product 16 => aldehydo-N-acetyl-D-glucosamine + keratan sulfate I, degradation product 17 | lysosome | - | (HGNC_4878 and HGNC_4879) or HGNC_4878 or HGNC_4879 | -
S6TASE15ly: N-acetylglucosamine-6-sulfatase, lysosomal | H2O + keratan sulfate I, degradation product 18 <=> H+ + keratan sulfate I, degradation product 19 + sulfate | lysosome | - | HGNC_4422 | -
NACHEX14ly: beta-N-acetylhexosaminidase, lysosomal | H2O + keratan sulfate I, degradation product 19 => aldehydo-N-acetyl-D-glucosamine + keratan sulfate I, degradation product 20 | lysosome | - | (HGNC_4878 and HGNC_4879) or HGNC_4878 or HGNC_4879 | -
S6TASE16ly: N-acetylglucosamine-6-sulfatase, lysosomal | H2O + keratan sulfate I, degradation product 21 <=> H+ + keratan sulfate I, degradation product 22 + sulfate | lysosome | - | HGNC_4422 | -
NACHEX15ly: beta-N-acetylhexosaminidase, lysosomal | H2O + keratan sulfate I, degradation product 22 => aldehydo-N-acetyl-D-glucosamine + keratan sulfate I, degradation product 23 | lysosome | - | (HGNC_4878 and HGNC_4879) or HGNC_4878 or HGNC_4879 | -
S6TASE17ly: N-acetylglucosamine-6-sulfatase, lysosomal | H2O + keratan sulfate I, degradation product 24 <=> H+ + keratan sulfate I, degradation product 25 + sulfate | lysosome | - | HGNC_4422 | -
NACHEX16ly: beta-N-acetylhexosaminidase, lysosomal | H2O + keratan sulfate I, degradation product 25 => aldehydo-N-acetyl-D-glucosamine + keratan sulfate I, degradation product 26 | lysosome | - | (HGNC_4878 and HGNC_4879) or HGNC_4878 or HGNC_4879 | -
S6TASE18ly: N-acetylglucosamine-6-sulfatase, lysosomal | H2O + keratan sulfate I, degradation product 27 <=> H+ + keratan sulfate I, degradation product 28 + sulfate | lysosome | - | HGNC_4422 | -
NACHEX17ly: beta-N-acetylhexosaminidase, lysosomal | H2O + keratan sulfate I, degradation product 28 => aldehydo-N-acetyl-D-glucosamine + keratan sulfate I, degradation product 29 | lysosome | - | (HGNC_4878 and HGNC_4879) or HGNC_4878 or HGNC_4879 | -
S6TASE19ly: N-acetylglucosamine-6-sulfatase, lysosomal | H2O + keratan sulfate I, degradation product 30 <=> H+ + keratan sulfate I, degradation product 31 + sulfate | lysosome | - | HGNC_4422 | -
NACHEX18ly: beta-N-acetylhexosaminidase, lysosomal | H2O + keratan sulfate I, degradation product 31 => aldehydo-N-acetyl-D-glucosamine + keratan sulfate I, degradation product 32 | lysosome | - | (HGNC_4878 and HGNC_4879) or HGNC_4878 or HGNC_4879 | -
S6TASE20ly: N-acetylglucosamine-6-sulfatase, lysosomal | H2O + keratan sulfate I, degradation product 33 <=> H+ + keratan sulfate I, degradation product 34 + sulfate | lysosome | - | HGNC_4422 | -
NACHEX19ly: beta-N-acetylhexosaminidase, lysosomal | H2O + keratan sulfate I, degradation product 34 => aldehydo-N-acetyl-D-glucosamine + keratan sulfate I, degradation product 35 | lysosome | - | (HGNC_4878 and HGNC_4879) or HGNC_4878 or HGNC_4879 | -
S6TASE21ly: N-acetylglucosamine-6-sulfatase, lysosomal | H2O + keratan sulfate I, degradation product 36 <=> H+ + keratan sulfate I, degradation product 37 + sulfate | lysosome | - | HGNC_4422 | -
NACHEX20ly: beta-N-acetylhexosaminidase, lysosomal | H2O + keratan sulfate I, degradation product 37 => aldehydo-N-acetyl-D-glucosamine + keratan sulfate I, degradation product 38 | lysosome | - | (HGNC_4878 and HGNC_4879) or HGNC_4878 or HGNC_4879 | -
S6TASE22ly: galactose-6-sulfate sulfatase, lysosomal | H2O + keratan sulfate II (core 2-linked), degradation product 1 <=> H+ + keratan sulfate II (core 2-linked), degradation product 2 + sulfate | lysosome | - | HGNC_4122 and HGNC_4298 and HGNC_7758 and HGNC_9251 | -
GALASE16ly: beta-galactosidase, lysosomal | 2 H2O + keratan sulfate II (core 2-linked), degradation product 2 => 2 D-galactose + keratan sulfate II (core 2-linked), degradation product 3 | lysosome | - | (HGNC_4122 and HGNC_4298 and HGNC_7758 and HGNC_9251) or (HGNC_4298 and HGNC_9251) | -
NACHEXA20ly: beta-N-acetylhexosaminidase A, lysosomal | 2 H2O + keratan sulfate II (core 2-linked), degradation product 3 => aldehydo-N-acetyl-D-glucosamine + H+ + keratan sulfate II (core 2-linked), degradation product 5 + sulfate | lysosome | - | (HGNC_4878 and HGNC_4879) or HGNC_4878 | -
GALASE17ly: beta-galactosidase, lysosomal | H2O + keratan sulfate II (core 2-linked), degradation product 5 => D-galactose + keratan sulfate II (core 2-linked), degradation product 6 | lysosome | - | (HGNC_4122 and HGNC_4298 and HGNC_7758 and HGNC_9251) or (HGNC_4298 and HGNC_9251) | -
NACHEXA21ly: beta-N-acetylhexosaminidase A, lysosomal | 2 H2O + keratan sulfate II (core 2-linked), degradation product 6 => aldehydo-N-acetyl-D-glucosamine + H+ + keratan sulfate II (core 2-linked), degradation product 8 + sulfate | lysosome | - | (HGNC_4878 and HGNC_4879) or HGNC_4878 | -
GALASE18ly: beta-galactosidase, lysosomal | H2O + keratan sulfate II (core 2-linked), degradation product 8 => D-galactose + keratan sulfate II (core 2-linked), degradation product 9 | lysosome | - | (HGNC_4122 and HGNC_4298 and HGNC_7758 and HGNC_9251) or (HGNC_4298 and HGNC_9251) | -
NACHEX25ly: beta-N-acetylhexosaminidase, lysosomal | H2O + keratan sulfate II (core 2-linked), degradation product 9 => aldehydo-N-acetyl-D-glucosamine + F1alpha | lysosome | - | (HGNC_4878 and HGNC_4879) or HGNC_4878 or HGNC_4879 | -
GALASE19ly: beta-galactosidase, lysosomal | F1alpha + H2O => Core 6 + D-galactose | lysosome | - | (HGNC_4122 and HGNC_4298 and HGNC_7758 and HGNC_9251) or (HGNC_4298 and HGNC_9251) | -
NAGLCAly: N-acetylglucosaminidase, lysosomal | Core 6 + H2O => Tn antigen + aldehydo-N-acetyl-D-glucosamine | lysosome | - | - | -
NAGA2ly: N-acetylgalactosaminidase, alpha- | 0.2 Tn antigen + H+ + UDP(3-) => protein-linked serine or threonine residue (O-glycosylation site) + UDP-N-acetyl-D-galactosamine(2-) | lysosome | - | HGNC_7631 | -
S6TASE23ly: N-acetylglucosamine-6-sulfatase, lysosomal | H2O + keratan sulfate II (core 2-linked), degradation product 3 <=> H+ + keratan sulfate II (core 2-linked), degradation product 4 + sulfate | lysosome | - | HGNC_4422 | -
NACHEX23ly: beta-N-acetylhexosaminidase, lysosomal | H2O + keratan sulfate II (core 2-linked), degradation product 4 => aldehydo-N-acetyl-D-glucosamine + keratan sulfate II (core 2-linked), degradation product 5 | lysosome | - | (HGNC_4878 and HGNC_4879) or HGNC_4878 or HGNC_4879 | -
S6TASE24ly: N-acetylglucosamine-6-sulfatase, lysosomal | H2O + keratan sulfate II (core 2-linked), degradation product 6 <=> H+ + keratan sulfate II (core 2-linked), degradation product 7 + sulfate | lysosome | - | HGNC_4422 | -
NACHEX24ly: beta-N-acetylhexosaminidase, lysosomal | H2O + keratan sulfate II (core 2-linked), degradation product 7 => aldehydo-N-acetyl-D-glucosamine + keratan sulfate II (core 2-linked), degradation product 8 | lysosome | - | (HGNC_4878 and HGNC_4879) or HGNC_4878 or HGNC_4879 | -
S6TASE25ly: galactose-6-sulfate sulfatase, lysosomal | H2O + keratan sulfate II (core 4-linked), degradation product 1 <=> H+ + keratan sulfate II (core 4-linked), degradation product 2 + sulfate | lysosome | - | HGNC_4122 and HGNC_4298 and HGNC_7758 and HGNC_9251 | -
GALASE20ly: beta-galactosidase, lysosomal | 2 H2O + keratan sulfate II (core 4-linked), degradation product 2 => 2 D-galactose + keratan sulfate II (core 4-linked), degradation product 3 | lysosome | - | (HGNC_4122 and HGNC_4298 and HGNC_7758 and HGNC_9251) or (HGNC_4298 and HGNC_9251) | -
NACHEXA22ly: beta-N-acetylhexosaminidase A, lysosomal | 3 H2O + keratan sulfate II (core 4-linked), degradation product 3 => 2 aldehydo-N-acetyl-D-glucosamine + H+ + keratan sulfate II (core 2-linked), degradation product 5 + sulfate | lysosome | - | (HGNC_4878 and HGNC_4879) or HGNC_4878 | -
S6TASE26ly: N-acetylglucosamine-6-sulfatase, lysosomal | H2O + keratan sulfate II (core 4-linked), degradation product 3 <=> H+ + keratan sulfate II (core 4-linked), degradation product 4 + sulfate | lysosome | - | HGNC_4422 | -
NACHEX26ly: beta-N-acetylhexosaminidase, lysosomal | 2 H2O + keratan sulfate II (core 4-linked), degradation product 4 => 2 aldehydo-N-acetyl-D-glucosamine + keratan sulfate II (core 2-linked), degradation product 5 | lysosome | - | (HGNC_4878 and HGNC_4879) or HGNC_4878 or HGNC_4879 | -
SIAASE3ly: sialidase, lysosomal | H2O + keratan sulfate II (core 2-linked) => N-acetylneuraminate + keratan sulfate II (core 2-linked), degradation product 1 | lysosome | - | HGNC_4122 and HGNC_4298 and HGNC_7758 and HGNC_9251 | -
SIAASE4ly: sialidase, lysosomal | H2O + keratan sulfate II (core 4-linked) => N-acetylneuraminate + keratan sulfate II (core 4-linked), degradation product 1 | lysosome | - | HGNC_4122 and HGNC_4298 and HGNC_7758 and HGNC_9251 | -

Genes: HGNC_4008, HGNC_4006, HGNC_4122, HGNC_4298, HGNC_7758, HGNC_9251, HGNC_318, HGNC_4878, HGNC_4879, HGNC_7631, HGNC_4422